AGORA2 Escherichia coli 10 0821: Propanoate metabolism
Organism: Escherichia coli 10 0821
18 reactions and 31 genes.

1. 2-Hydroxybutyrate:NAD+ Oxidoreductase, EC 1.1.1.27
   2-Hydroxybutyrate + Nicotinamide adenine dinucleotide <-> 2-Oxobutanoate + proton + Nicotinamide adenine dinucleotide - reduced  (cytosol)
   Genes: BD73_RS04290

2. 2-Oxobutanoate formate lyase, EC 2.3.1.54
   2-Oxobutanoate + Coenzyme A -> Formate + Propanoyl-CoA  (cytosol)
   Genes: BD73_RS06125 or BD73_RS06125

3. 2-Methylcitrate Synthase, EC 2.3.3.5
   Water + Oxaloacetate + Propanoyl-CoA -> 2-methylcitrate(3-) + Coenzyme A + proton  (cytosol)
   Genes: (BD73_RS20670 or WP_001285914.1) or BD73_RS01925

4. 2-methylcitrate dehydratase, EC 4.2.1.79
   2-methylcitrate(3-) -> (Z)-but-2-ene-1,2,3-tricarboxylate + Water  (cytosol)
   Genes: WP_001275870.1 or BD73_RS20665

5. 2-methylisocitrate dehydratase, EC 4.2.1.99
   (Z)-but-2-ene-1,2,3-tricarboxylate + Water -> (2S,3R)-3-hydroxybutane-1,2,3-tricarboxylate  (cytosol)

6. methylisocitrate lyase, EC 4.1.3.30
   (2S,3R)-3-hydroxybutane-1,2,3-tricarboxylate <-> Pyruvate + Succinate  (cytosol)
   Genes: BD73_RS20675 or WP_000052201.1

7. Malonyl CoA pyruvate carboxytransferase
   Malonyl-CoA + Pyruvate <-> Acetyl-CoA + Oxaloacetate  (cytosol)
   Genes: BD73_RS00715

8. S 2 Methyl 3 oxopropanoyl CoA pyruvate carboxyltransferase
   (S)-methylmalonyl-CoA(5-) + Pyruvate <-> Oxaloacetate + Propanoyl-CoA  (cytosol)
   Genes: BD73_RS00715

9. Propanoyl-CoA:acetyl-CoA C-acyltransferase
   choloyl-CoA(4-) + Propanoyl-CoA <-> 3alpha,7alpha,12alpha-trihydroxy-24-oxo-5beta-cholestan-26-oyl-CoA(4-) + Coenzyme A  (cytosol)
   Genes: WP_001301800.1 or BD73_RS20625

10. Phosphate acetyltransferase, EC 2.3.1.8
   hydrogenphosphate + Propanoyl-CoA -> Coenzyme A + Propanoyl phosphate  (cytosol)
   Genes: BD73_RS09915 or WP_000086716.1 or WP_000582946.1

11. Propionate kinase, EC 2.7.2.1
   ADP + Propanoyl phosphate <-> ATP + Propionate  (cytosol)
   Genes: (BD73_RS09920 or WP_000095707.1 or BD73_RS06120) or (BD73_RS06120 or WP_001301837.1) or (WP_001301837.1 or BD73_RS06120)

12. Acetate Coenzyme A Ligase (ADP-Forming), EC 6.2.1.13
   ATP + Coenzyme A + Propionate -> ADP + hydrogenphosphate + Propanoyl-CoA  (cytosol)
   Genes: (BD73_RS01610 or WP_000078217.1) and (BD73_RS20660 or WP_000010271.1)

13. Acetyl Coenzyme A Synthase (Propionate), EC 6.2.1.17
   ATP + Coenzyme A + Propionate -> AMP + Propanoyl-CoA + Diphosphate  (cytosol)
   Genes: WP_000010271.1 or BD73_RS20660

14. 3-Hydroxypropionate Dehydrogenase, EC 1.1.1.59
   3-hydroxypropionate + Nicotinamide adenine dinucleotide <-> proton + 3-oxopropanoate + Nicotinamide adenine dinucleotide - reduced  (cytosol)
   Genes: BD73_RS13795

15. 3-Oxopropanoate:NADP+ oxidoreductase (decarboxylating, CoA-acetylating)
   Coenzyme A + 3-oxopropanoate + Nicotinamide adenine dinucleotide phosphate <-> proton + Malonyl-CoA + Nicotinamide adenine dinucleotide phosphate - reduced  (cytosol)
   Genes: BD73_RS04925 or WP_000799956.1

16. Acetoacetyl Coenzyme A:Acetate Coa-Transferase, EC 6.2.1.16
   Acetoacetate + ATP + Coenzyme A -> Acetoacetyl-CoA + AMP + Diphosphate  (cytosol)
   Genes: unknown gene and (WP_032102015.1 or BD73_RS12490)

17. ATP:branched-chain-fatty-acid 1-phosphotransferase
   ATP + proton + Isobutyrate, 2-Methylpropanoate <-> 2-Methylpropanoyl phosphate + ADP  (cytosol)
   Genes: WP_001290322.1

18. Methylmalonyl-CoA mutase, EC 5.4.99.2
   Succinyl-CoA <-> (R)-methylmalonyl-CoA(5-)  (cytosol)
   Genes: BD73_RS07005 or WP_000064252.1

Genes: BD73_RS04290, BD73_RS13795, WP_032102015.1, BD73_RS12490, BD73_RS01610, WP_000078217.1, BD73_RS20660, WP_000010271.1, WP_001290322.1, BD73_RS00715, WP_001275870.1, BD73_RS20665, BD73_RS20675, WP_000052201.1, BD73_RS20670, WP_001285914.1, BD73_RS01925, BD73_RS07005, WP_000064252.1, BD73_RS04925, WP_000799956.1, BD73_RS06125, BD73_RS09920, WP_000095707.1, BD73_RS06120, WP_001301837.1, WP_001301800.1, BD73_RS20625, BD73_RS09915, WP_000086716.1, WP_000582946.1